SRR9274942.asm1 (Gibbons-Lab/2021_microbiome_course_data): Alanine and Aspartate Metabolism
Organism: an organism or community that the file does not name
7 reactions and 11 genes.
The model file names no subsystems; reactions are grouped by the subsystem or pathway that their identifiers have in BiGG, VMH, KEGG or MetaCyc, so a group may be only a fragment of its pathway.

1. Alanine racemase (ALAR), EC 5.1.1.1
   L-Alanine <=> D-Alanine  (cytosol)
   Genes: k141_18_33 or k141_37_466

2. L-alanine transaminase (ALATA_L), EC 2.6.1.2
   2-Oxoglutarate + L-Alanine <=> L-Glutamate + Pyruvate  (cytosol)
   Genes: k141_33_12 or k141_37_45

3. Aspartate transaminase (ASPTA), EC 2.6.1.1
   2-Oxoglutarate + L-Aspartate <=> L-Glutamate + Oxaloacetate  (cytosol)
   Genes: k141_19_104 or k141_19_54 or k141_33_12 or k141_37_45

4. Aspartate racemase (ASPR), EC 5.1.1.13
   D-Aspartate <=> L-Aspartate  (cytosol)
   Genes: k141_27_251

5. Asparagine synthase (glutamine-hydrolysing) (ASNS1), EC 6.3.5.4
   L-Aspartate + ATP + L-Glutamine + H2O => AMP + L-Asparagine + L-Glutamate + H+ + Diphosphate  (cytosol)
   Genes: k141_27_241 or k141_37_130

6. L-asparaginase (ASNN), EC 3.5.1.1, 3.5.1.38, 3.5.5.4
   L-Asparagine + H2O => L-Aspartate + Ammonium  (cytosol)
   Genes: k141_27_241 or k141_27_377 or k141_31_65 or k141_37_130

7. Asparagine synthetase (ASNS2), EC 6.3.1.1, 6.3.5.4
   L-Aspartate + ATP + Ammonium => AMP + L-Asparagine + H+ + Diphosphate  (cytosol)
   Genes: k141_27_241

Genes: k141_18_33, k141_37_466, k141_33_12, k141_37_45, k141_27_241, k141_27_377, k141_31_65, k141_37_130, k141_27_251, k141_19_104, k141_19_54